Histidine metabolism in Synechocystis sp. PCC 6803
Subsystem of Synechocystis sp. PCC 6803 (matthiaskoenig/cy3sbml), a genome-scale metabolic model of Synechocystis sp. PCC 6803. It holds 11 reactions and 10 genes.
The model file names no subsystems; reactions are grouped by the subsystem or pathway that their identifiers have in BiGG, VMH, KEGG or MetaCyc, so a group may be only a fragment of its pathway.

1. Imidazole acetaldeyde dehydrogenase, EC 1.2.1.3
   H2O + Imidazole-4-acetaldehyde + Nicotinamide adenine dinucleotide → Imidazole-4-acetate + 2 H+ + Nicotinamide adenine dinucleotide - reduced  (cytosol)
   Genes: slr0091

2. phosphoribosylpyrophosphate synthetase, EC 2.7.6.1
   alpha-D-Ribose 5-phosphate + ATP ⇌ 5-Phospho-alpha-D-ribose 1-diphosphate + H+ + AMP  (cytosol)
   Genes: prsA

3. ATP phosphoribosyltransferase, EC 2.4.2.17
   5-Phospho-alpha-D-ribose 1-diphosphate + ATP → Diphosphate + 1-(5-Phosphoribosyl)-ATP  (cytosol)
   Genes: hisG

4. phosphoribosyl-ATP pyrophosphatase, EC 3.6.1.31
   H2O + 1-(5-Phosphoribosyl)-ATP → Diphosphate + H+ + 1-(5-Phosphoribosyl)-AMP  (cytosol)
   Genes: hisI

5. phosphoribosyl-AMP cyclohydrolase, EC 3.5.4.19
   H2O + 1-(5-Phosphoribosyl)-AMP → 1-(5-Phosphoribosyl)-5-[(5-phosphoribosylamino)methylideneamino]imidazole-4-carboxamide  (cytosol)
   Genes: hisI

6. 1-(5-phosphoribosyl)-5-[(5-phosphoribosylamino)methylideneamino)imidazole-4-carboxamide isomerase, EC 5.3.1.16
   1-(5-Phosphoribosyl)-5-[(5-phosphoribosylamino)methylideneamino]imidazole-4-carboxamide → 5-[(5-phospho-1-deoxyribulos-1-ylamino)methylideneamino]-1-(5-phosphoribosyl)imidazole-4-carboxamide  (cytosol)
   Genes: hisA

7. Imidazole-glycerol-3-phosphate synthase, EC 2.4.2.-, 4.1.3.-, 4.3.2.
   5-[(5-phospho-1-deoxyribulos-1-ylamino)methylideneamino]-1-(5-phosphoribosyl)imidazole-4-carboxamide + L-Glutamine → L-Glutamate + H+ + D-erythro-1-(Imidazol-4-yl)glycerol 3-phosphate + 5-Amino-1-(5-Phospho-D-ribosyl)imidazole-4-carboxamide  (cytosol)
   Genes: hisF or hisH

8. imidazoleglycerol-phosphate dehydratase, EC 4.2.1.19
   D-erythro-1-(Imidazol-4-yl)glycerol 3-phosphate → H2O + 3-(Imidazol-4-yl)-2-oxopropyl phosphate  (cytosol)
   Genes: hisB

9. histidinol-phosphate transaminase, EC 2.6.1.9
   L-Glutamate + 3-(Imidazol-4-yl)-2-oxopropyl phosphate → 2-Oxoglutarate + L-Histidinol phosphate  (cytosol)
   Genes: hisC or hisC

10. histidinol-phosphatase, EC 3.1.3.15
   H2O + L-Histidinol phosphate → Phosphate + L-Histidinol  (cytosol)

11. histidinol dehydrogenase, EC 1.1.1.23
   H2O + 2 Nicotinamide adenine dinucleotide + L-Histidinol → L-Histidine + 3 H+ + 2 Nicotinamide adenine dinucleotide - reduced  (cytosol)
   Genes: hisD or hisD